Carotenoid biosynthesis in Myxococcus xanthus (strain DK 1622)
Subsystem of Path2Models BMID000000140860, a genome-scale metabolic model of Myxococcus xanthus (strain DK 1622). It holds 15 reactions and 7 genes.
The model assigns no subsystems; reactions are grouped by the KEGG pathway of their KEGG reaction, so a group may be only a fragment of its pathway. Arrows are two-way because the pipeline did not curate directions.

- H2O + 3,4-Dihydroanhydrorhodovibrin <=> 3',4'-Dihydrorhodovibrin in the intracellular. lycopene hydro-lyase (1-hydroxy-1,2-dihydrolycopene-forming) (EC 4.2.1.131), encoded by MXAN_RS04310.
- H2O + anhydrorhodovibrin <=> rhodovibrin in the intracellular. lycopene hydro-lyase (1-hydroxy-1,2-dihydrolycopene-forming) (EC 4.2.1.131), encoded by MXAN_RS04310.
- H2O + lycopene <=> rhodopin in the intracellular. lycopene hydro-lyase (1-hydroxy-1,2-dihydrolycopene-forming) (EC 4.2.1.131), encoded by MXAN_RS04310.
- gamma-carotene + H2O <=> 1'-Hydroxy-gamma-carotene in the intracellular. lycopene hydro-lyase (1-hydroxy-1,2-dihydrolycopene-forming) (EC 4.2.1.131), encoded by MXAN_RS04310.
- H2O + spheroiden-2-one <=> Hydroxyspheroidenone in the intracellular. lycopene hydro-lyase (1-hydroxy-1,2-dihydrolycopene-forming) (EC 4.2.1.131), encoded by MXAN_RS04310.
- H2O + spheroidene <=> Hydroxyspheroidene in the intracellular. lycopene hydro-lyase (1-hydroxy-1,2-dihydrolycopene-forming) (EC 4.2.1.131), encoded by MXAN_RS04310.
- H2O + Chlorobactene <=> Hydroxychlorobactene in the intracellular. lycopene hydro-lyase (1-hydroxy-1,2-dihydrolycopene-forming) (EC 4.2.1.131), encoded by MXAN_RS04310.
- 2 Geranylgeranyl diphosphate <=> diphosphate(3-) + (1R,2R,3R)-prephytoene diphosphate in the intracellular. Geranylgeranyl-diphosphate:geranylgeranyl-diphosphate geranylgeranyltransferase (EC 2.5.1.32, 2.5.1.99), encoded by MXAN_RS04300.
- diphosphate(3-) + 15-cis-phytoene <=> (1R,2R,3R)-prephytoene diphosphate in the intracellular. prephytoene diphosphate:geranylgeranyl-diphosphate geranylgeranyltransferase (EC 2.5.1.32), encoded by MXAN_RS04300 or MetaCyc_GIWU_884_MONOMER.
- diphosphate(3-) + all-trans-phytoene <=> (1R,2R,3R)-prephytoene diphosphate in the intracellular. prephytoene diphosphate:geranylgeranyl-diphosphate geranylgeranyltransferase (EC 2.5.1.32, 2.5.1.99), encoded by MXAN_RS04300 or MetaCyc_GIWU_884_MONOMER.
- H2O + neurosporene <=> 1-hydroxyneurosporene in the intracellular. lycopene hydro-lyase (1-hydroxy-1,2-dihydrolycopene-forming) (EC 4.2.1.131), encoded by MXAN_RS04310.
- 15-cis-phytoene + an oxidized electron acceptor <=> all-trans-phytofluene + AH2 in the intracellular. 15-cis-phytoene:acceptor oxidoreductase (EC 1.3.99.-, 1.3.99.28, 1.3.99.29, 1.3.99.30, 1.3.99.31), encoded by MXAN_RS04295 or crtI or MXAN_RS33600 or MetaCyc_GIWU_883_MONOMER.
- all-trans-zeta-carotene + AH2 <=> all-trans-phytofluene + an oxidized electron acceptor in the intracellular. 15-cis-phytoene:acceptor oxidoreductase (EC 1.3.5.5, 1.3.99.-, 1.3.99.28, 1.3.99.29, 1.3.99.30, 1.3.99.31), encoded by MXAN_RS04295 or crtI or MXAN_RS33600.
- 2 H2O + lycopene + an oxidized electron acceptor <=> AH2 + dioxygen + neurosporene in the intracellular. Neurosporene, hydrogen-donor:oxygen oxidoreductase (EC 1.3.5.6, 1.3.99.26, 1.3.99.30, 1.3.99.31), encoded by MXAN_RS04295 or crtI or MXAN_RS33600.
- 2 H2O + an oxidized electron acceptor + neurosporene <=> all-trans-zeta-carotene + AH2 + dioxygen in the intracellular. zeta-Carotene, hydrogen-donor:oxygen oxidoreductase (EC 1.3.5.6, 1.3.99.26, 1.3.99.28, 1.3.99.30, 1.3.99.31), encoded by MXAN_RS04295 or crtI or MXAN_RS33600.

Genes: MXAN_RS04310, MXAN_RS04300, MetaCyc_GIWU_884_MONOMER, MXAN_RS04295, crtI, MXAN_RS33600, MetaCyc_GIWU_883_MONOMER